One subsystem of The Consensus Genome-Scale Metabolic Model of Yeast (hongzhonglu/digital_cell_course), a genome-scale metabolic model of Saccharomyces cerevisiae S288C: 19 reactions and 11 genes.

1. adenosylmethionine decarboxylase, EC 4.1.1.50
   H+ + S-adenosyl-L-methionine => CO2 + S-adenosylmethioninamine  (cytoplasm)
   Genes: SPE2 [YOL052C]
   Evidence: PMID 3087344
   KEGG R00178; MetaNetX MNXR95455

2. spermidine synthase, EC 2.5.1.16
   putrescine + S-adenosylmethioninamine => 5'-S-methyl-5'-thioadenosine + H+ + spermidine  (cytoplasm)
   Genes: SPE3 [YPR069C]
   KEGG R01920; MetaNetX MNXR95860

3. deoxyhypusine synthase, cytosolic/mitochondrial, EC 2.5.1.46
   H2O [cytoplasm] + spermidine [cytoplasm] + ubiquinone-6 [mitochondrion] => 4-aminobutanal [cytoplasm] + trimethylenediamine [cytoplasm] + ubiquinol-6 [mitochondrion]
   Genes: DYS1 [YHR068W]
   MetaNetX MNXR136013

4. spermine synthase, EC 2.5.1.22
   S-adenosylmethioninamine + spermidine => 5'-S-methyl-5'-thioadenosine + H+ + spermine  (cytoplasm)
   Genes: SPE4 [YLR146C]
   KEGG R02869; MetaNetX MNXR96042

5. poylamine oxidase, EC 1.5.3.17
   H2O + oxygen + spermine => 3-aminopropanal + hydrogen peroxide + spermidine  (cytoplasm)
   Genes: FMS1 [YMR020W]
   Evidence: PMID 12670477
   KEGG R09076; MetaNetX MNXR103059

6. spermidine acetyltransferase
   acetyl-CoA + spermidine => CoA + H+ + N(1)-acetylspermidine  (cytoplasm)
   MetaNetX MNXR104491

7. diamine transaminase
   acetyl-CoA + spermine => CoA + H+ + N(1)-acetylspermine  (cytoplasm)
   Genes: PAA1 [YDR071C]
   MetaNetX MNXR97455

8. L-erythro-4-hydroxyglutamate:2-oxoglutarate aminotransferase, EC 2.6.1.1
   2-oxoglutarate + erythro-4-hydroxy-L-glutamic acid => 4-hydroxy-2-oxoglutarate + L-glutamate  (cytoplasm)
   Genes: AAT2 [YLR027C]
   KEGG R03266; MetaNetX MNXR97908

9. glutamate 5-kinase, EC 2.7.2.11
   ATP + L-glutamate => ADP + L-gamma-glutamyl phosphate  (cytoplasm)
   Genes: PRO1 [YDR300C]
   KEGG R00239; MetaNetX MNXR100277

10. glutamate-5-semialdehyde dehydrogenase, EC 1.2.1.41
   H+ + L-gamma-glutamyl phosphate + NADPH => L-glutamic 5-semialdehyde + NADP(+) + phosphate  (cytoplasm)
   Genes: PRO2 [YOR323C]
   KEGG R03313; MetaNetX MNXR99896

11. L-glutamate 5-semialdehyde dehydratase
   L-glutamic 5-semialdehyde <=> 1-pyrroline-5-carboxylate + H+ + H2O  (cytoplasm)
   KEGG R03314; MetaNetX MNXR99897

12. pyrroline-5-carboxylate reductase, EC 1.5.1.2
   1-pyrroline-5-carboxylate + 2 H+ + NADPH => L-proline + NADP(+)  (cytoplasm)
   Genes: PRO3 [YER023W]
   KEGG R01251; MetaNetX MNXR102302

13. L-erythro-4-hydroxyglutamate:2-oxoglutarate aminotransferase, EC 2.6.1.1
   2-oxoglutarate + erythro-4-hydroxy-L-glutamic acid => 4-hydroxy-2-oxoglutarate + L-glutamate  (mitochondrion)
   Genes: AAT1 [YKL106W]
   KEGG R03266; MetaNetX MNXR97908

14. L-erythro-4-hydroxyglutamate:2-oxoglutarate aminotransferase, EC 2.6.1.1
   2-oxoglutarate + erythro-4-hydroxy-L-glutamic acid => 4-hydroxy-2-oxoglutarate + L-glutamate  (peroxisome)
   Genes: AAT2 [YLR027C]
   KEGG R03266; MetaNetX MNXR97908

15. L-1-pyrroline-3-hydroxy-5-carboxylate spontaneous conversion to L-4-hydroxyglutamate semialdehyde
   1-pyrroline-3-hydroxy-5-carboxylic acid + H+ + H2O => L-4-hydroxyglutamic semialdehyde  (mitochondrion)

16. R07420
   N-phosphocreatine => phosphate + creatinine  (cytoplasm)
   KEGG R07420; MetaNetX MNXR111061
   Note: added after the Biolog update (PR #149); seed:rxn05129;N-phosphocreatine_P Source

17. ATP:L-arginine Nomega-phosphotransferase, EC 2.7.3.3
   ADP + H+ + N(omega)-phospho-L-arginine <=> ATP + L-arginine  (cytoplasm)
   KEGG R00554; MetaNetX MNXR95943
   Note: added after the Biolog update (PR #149); rhea:22940;N(omega)-phospho-L-arginine_P Source

18. L-hydroxyproline reductase (NADP), EC 1.5.1.2
   1-pyrroline-3-hydroxy-5-carboxylic acid + 2 H+ + NADPH => NADP(+) + trans-4-hydroxy-L-proline  (cytoplasm)
   Genes: PRO3 [YER023W]
   KEGG R03293; MetaNetX MNXR100699

19. trans-4-hydroxy-L-proline dehydrogenase, EC 1.5.1.2
   NAD + trans-4-hydroxy-L-proline <=> 1-pyrroline-3-hydroxy-5-carboxylic acid + 2 H+ + NADH  (cytoplasm)
   Genes: PRO3 [YER023W]
   KEGG R03291; MetaNetX MNXR100698
   Note: New rxns from databases curation (PR #304)

Subsystem: Arginine and proline metabolism